A KEGG organism pathway
Organism: Nocardioides sp. JQ2195 (Prokaryotes > Bacteria > Actinomycetota > Nocardioides)
Genes are placed on KEGG's reference pathway by orthology. The organism may not use every step.
Only part of this genome's gene assignments is listed here.

[Reaction sequence 1 (genes listed for only part of it)]
Step 1: Sulfate <=> Adenylyl sulfate. ATP + Sulfate <=> Diphosphate + Adenylyl sulfate (R00529, EC 2.7.7.4). Catalysed by sulfate adenylyltransferase subunit 1: cysN (ncot_02450), cysN (ncot_07795); sulfate adenylyltransferase subunit 2: cysD (ncot_02455), cysD (ncot_07790); sulfate adenylyltransferase: cysC (ncot_02465).
Step 2: Adenylyl sulfate => 3'-Phosphoadenylyl sulfate. Reaction R00509.
Step 3: 3'-Phosphoadenylyl sulfate => Sulfite. Thioredoxin + 3'-Phosphoadenylyl sulfate <=> Thioredoxin disulfide + Sulfite + Adenosine 3',5'-bisphosphate (R02021, EC 1.8.4.8). Catalysed by phosphoadenosine phosphosulfate reductase: ncot_10550.
Step 4: Sulfite <=> Hydrogen sulfide. Hydrogen sulfide + 6 Oxidized ferredoxin + 3 H2O <=> Sulfite + 6 Reduced ferredoxin + 6 H+ (R00859, EC 1.8.7.1). Catalysed by sulfite reductase (ferredoxin): ncot_10540.

[Further reactions]
  O-Acetyl-L-serine + Hydrogen sulfide => L-Cysteine. O-Acetyl-L-serine + Hydrogen sulfide <=> L-Cysteine + Acetate (R00897, EC 2.5.1.47). Catalysed by cysteine synthase: ncot_17250.
  3'-Phosphoadenylyl sulfate => Adenylyl sulfate. 3'-Phosphoadenylyl sulfate + H2O <=> Adenylyl sulfate + Orthophosphate (R00508, EC 3.1.3.7). Catalysed by 3'(2'), 5'-bisphosphate nucleotidase: ncot_15540.
  Thiosulfate => Sulfite. Thiosulfate + Cyanide ion <=> Sulfite + Thiocyanate (R01931, EC 2.8.1.1). Catalysed by thiosulfate/3-mercaptopyruvate sulfurtransferase: ncot_07420.
  L-Homoserine => O-Succinyl-L-homoserine. Succinyl-CoA + L-Homoserine <=> CoA + O-Succinyl-L-homoserine (R01777, EC 2.3.1.46). Catalysed by homoserine O-acetyltransferase/O-succinyltransferase: ncot_11325.
  Taurine => Sulfite. Taurine + 2-Oxoglutarate + Oxygen <=> Sulfite + Aminoacetaldehyde + Succinate + CO2 (R05320, EC 1.14.11.17). Catalysed by taurine dioxygenase: ncot_07590.
  Alkanesulfonate => Sulfite. Alkanesulfonate + Reduced FMN + Oxygen <=> Aldehyde + FMN + Sulfite + H2O (R07210, EC 1.14.14.5). Catalysed by FMN reductase: ncot_09150.
  Methanesulfonic acid => Sulfite. Methanesulfonic acid + Reduced FMN + Oxygen <=> FMN + Sulfite + H2O + Formaldehyde (R10206, EC 1.14.14.34, 1.14.14.5). Catalysed by FMN reductase: ncot_09150.

Name of this pathway: Sulfur metabolism - Nocardioides sp. JQ2195
KEGG pathway noca00920
Class: Metabolism > Energy metabolism
